GCF_016027455.1 (allons42/eBiota): Exchange and demand reactions
Organism: an organism or community that the file does not name
265 reactions.

Boundary reactions, extracellular space, both ways: D-Glucose; H2O; 2',3'-Cyclic AMP; 2',3'-Cyclic CMP; 2',3'-Cyclic GMP; 2',3'-Cyclic UMP; H+; 2-Phosphoglycolate; 3,4-Dihydroxybenzoate; 3,4-Dihydroxy-trans-cinnamate; L-Leucine; 3'-AMP; 3'-cmp; 3'-GMP; 3 Hydroxyphenylacetic acid; 3-Hydroxypropanoate; 3-Methylbutanoic acid; 3-Oxoadipate; L-alanine-D-glutamate-meso-2,6-diaminoheptanedioate; 3'-UMP; 4-Hydroxy-benzyl alcohol; 4-Hydroxybenzoate; 4-Hydroxyphenylacetaldehyde; L-Alanine; Chloride; L-alanine-D-glutamate-meso-2,6-diaminoheptanedioate-D-alanine; L-Arabinose; 4-Aminobutanoate; Acetaldehyde; N-Acetyl-D-glucosamine; Acetate; Choline; N-Acetyl-D-mannosamine; N-Acetylmuramate; N-Acetylneuraminate; 4-Amino-4-deoxy-L-arabinose modified core oligosaccharide lipid A; Phosphate; O-Acetyl-L-serine; R Acetoin; Adenosine; Inosine; Ammonium; Adenine; Agmatine; 2-Oxoglutarate; L-Malate; D-Alanyl-D-alanine; L-Asparagine; L-Cysteine; D-Alanine; L-Glutamine; Glycine; L-Serine; L-Threonine; L-Arginine; Allantoin; Cys-Gly; Maltose; Maltotriose; N-Acetyl-D-glucosamine(anhydrous)N-Acetylmuramic acid; D Arabinose; Fe3+; L-Lysine; Ornithine; L-Aspartate; L-Phenylalanine; Arsenite; Arsenate; Potassium; L-Proline; Beta-Alanine; Cellobiose; Methanol; Butanol; Butanesulfonate; Butanesulfonate; Butyrate (n-C4:0); Benzaldehyde; Benzoate; Calcium; 1,5-Diaminopentane; Choline sulfate; N,N'-diacetylchitobiose; Citrate; Magnesium; Mn2+; Co2+; Zinc; Succinate; Formate; Cold adapted KDO(2)-lipid (A); Oxalate; CO2; Core oligosaccharide lipid A; Coniferol; L-Carnitine; Cytosine; Cu2+; Cu+; Cyanate; O2; D-Cysteine; L-Glutamate; Cytidine; Diacetyl; Deoxyadenosine; DAMP; Decanoate (n-C10:0); DCMP; Deoxycytidine; 2-Dehydro-3-deoxy-D-gluconate; D-Lactate; Dimethyl sulfide; Dimethyl sulfoxide; Deoxyribose; DUMP; Deoxyuridine; D-Galacturonate; Ethanolamine; Ethanesulfonate; Ethanesulfonate; Ethanol; H2; Formaldehyde; Fe2+; Fe(III)dicitrate; Ferric 2,3-dihydroxybenzoylserine; Enterochelin; Fe-enterobactin; D-Fructose; Fumarate; Sn-Glycero-3-phosphocholine; Sn-Glycero-3-phosphoethanolamine; Glycerophosphoglycerol; Sn-Glycero-3-phospho-1-inositol; Glycerophosphoserine; D-Galactose; Beta D-Galactose; D-Galactonate; D Galactarate; D-Galactarate; Galactomannan(n=4 repeat units mannose, alpha-1,4 man); Galactomannan(n=6 repeat units mannose, alpha-1,4 man); Galactitol; D-Glucosamine; Reduced glutathione; D-Gluconate; Glucomannan (n=4 repeat units, glc beta-1,4 man); Glucomannan (n=6 repeat units, glc beta-1,4 man); D-Glucarate.
Boundary reactions, extracellular space, both ways: D-Glucuronate; Beta-1,3/1,4-glucan (Barley, n=6, Glc beta1->3,4 Glc); Beta-1,3/1,4-glucan (Barley, n=4, Glc beta1->3,4 Glc); Glycerol 3-phosphate; Glycine betaine; Glycerol 2-phosphate; (R)-Glycerate; Glycolate; Glycerol; 4-Amino-4-deoxy-L-arabinose modified core oligosaccharide lipid A (G. metallireducens, variant 1); Guanosine; Oxidized glutathione; Hydrogen peroxide; Guanine; Hydrogen sulfide; 3-hydroxycinnamic acid; Protoheme; Hexanesulfonate; L-Histidine; L-Homoserine; 4-Hydroxyphenylacetate; 3-(3-hydroxy-phenyl)propionate; Hypoxanthine; Hexanoate (n-C6:0); Taurine; Isocitrate; L-Isoleucine; Indole; Myo-Inositol; Isethionic acid; Isethionate; KDO(2)-lipid IV(A); Lactose; L-alanine-D-glutamate; L-alanine-L-glutamate; L-Cysteate; KDO(2)-lipid (A); L-Lactate; Laminaribiose; D-Malate; Maltoheptaose; Maltohexaose; Maltotetraose; D-Mannose; Mannotetraose; Melibiose; L-Methionine; D-Mannitol; Molybdate; Undecaprenyl diphosphate; Methanesulfonate; Nitrous oxide; Nicotinate; NMN; Nitrite; Nitrate; Nitric oxide; Uridine; Oxaloacetate; Octanoate (n-C8:0); Orotate; Phenylacetaldehyde; Phenylacetic acid; Phthiocerol dimycocerosate A (Mtb); Propionate (n-C3:0); L-Prolinylglycine; Putrescine; Pyridoxamine; Pyruvate; Quinate; Sulfate; Urate; L-Tryptophan; L-Tyrosine; L-Valine; Raffinose; Spermidine; Urea; D-Ribose; Salmochelin-S4-Fe-III; Salmochelin-S4; D-Sorbitol; Shikimate; Sulfite; Sulfur; Sucrose; Sulfoacetate; Sulfoacetate; Trans 4 Hydroxycinnamate; D-tartrate; L-tartrate; Thiamin; Thymidine; Trimethylamine; Trimethylamine N-oxide; Toluene; Trehalose; Thiosulfate; Tyramine; Undecaprenyl phosphate; Uracil; Xanthine; Xanthosine; Xylan (4 backbone units, 1 glcur side chain); Xylotriose; D-Xylose; Xylobiose; L-Xylulose.
Boundary reactions, cytosol, leaves the system: 2-Octaprenyl-6-hydroxyphenol; P-Cresol; 5'-deoxyribose; Bis-molybdopterin guanine dinucleotide; Heme O; Lipoate (protein bound); Siroheme.